One subsystem of Path2Models BMID000000141581, a genome-scale metabolic model of Methanothermobacter thermautotrophicus (strain ATCC 29096 / DSM 1053 / JCM 10044 / NBRC 100330 / Delta H): 11 reactions and 11 genes.
The model assigns no subsystems; reactions are grouped by the KEGG pathway of their KEGG reaction, so a group may be only a fragment of its pathway. Arrows are two-way because the pipeline did not curate directions.

- H(+) + 2 pyruvate <-> CO(2) + 2-acetyllactate in the intracellular. pyruvate:pyruvate acetaldehydetransferase (decarboxylating) (EC 2.2.1.6, 4.1.3.18), encoded by ilvN or MTH_RS06905 or MTH_RS07675 or MTH_RS02215.
- H(+) + 2-acetyllactate + NADPH <-> NADP(+) + 2,3-dihydroxy-3-methylbutanoate in the intracellular. 2,3-Dihydroxy-3-methylbutanoate:NADP+ oxidoreductase (isomerizing) (EC 1.1.1.86), encoded by ilvC.
- 2,3-dihydroxy-3-methylbutanoate <-> H2O + 3-methyl-2-oxobutanoate in the intracellular. 2,3-Dihydroxy-3-methylbutanoate hydro-lyase (EC 4.2.1.9), encoded by ilvD.
- 3-methyl-2-oxobutanoate + L-glutamate <-> L-valine zwitterion + 2-oxoglutarate in the intracellular. L-Valine:2-oxoglutarate aminotransferase (EC 2.6.1.42, 2.6.1.6), encoded by ilvE.
- H(+) + N-[(R)-4-phosphonatopantothenoyl]-L-cysteinate <-> CO(2) + D-pantetheine 4'-phosphate in the intracellular. N-[(R)-4'-Phosphopantothenoyl]-L-cysteine carboxy-lyase (EC 4.1.1.36), encoded by coaBC.
- H(+) + ATP + D-pantetheine 4'-phosphate <-> diphosphate(3-) + 3'-dephospho-CoA(2-) in the intracellular. ATP:pantetheine-4'-phosphate adenylyltransferase (EC 2.7.7.3), encoded by MTH_RS09085.
- H2O + 3'-dephospho-CoA(2-) <-> 2 H(+) + AMP + D-pantetheine 4'-phosphate in the intracellular. Dephospho-CoA nucleotidohydrolase (EC 3.6.1.9), encoded by MTH_RS09085.
- H(+) + diphosphate(3-) + AMP + N-[(R)-4-phosphonatopantothenoyl]-L-cysteinate <-> ATP + (R)-4'-phosphopantothenate + L-cysteine zwitterion in the intracellular. (R)-4'-Phosphopantothenate:L-cysteine ligase (EC 6.3.2.5), encoded by coaBC.
- (R)-4'-phosphopantothenate + L-cysteine zwitterion + CTP(3-) <-> H(+) + diphosphate(3-) + CMP + N-[(R)-4-phosphonatopantothenoyl]-L-cysteinate in the intracellular. (R)-4'-Phosphopantothenate:L-cysteine ligase (EC 6.3.2.5), encoded by coaBC.
- H(+) + diphosphate(3-) + AMP + (R)-4'-phosphopantothenate <-> beta-alanine zwitterion + (R)-4-phosphonatopantoate + ATP in the intracellular. (R)-4-phosphopantoate:beta-alanine ligase (AMP-forming) (EC 6.3.2.36), encoded by MTH_RS02020.
- H(+) + (R)-4-phosphonatopantoate + ADP <-> ATP + (R)-pantoate in the intracellular. ATP:(R)-pantoate 4-phosphotransferase (EC 2.7.1.169), encoded by MTH_RS02675.

Subsystem: Pantothenate and CoA biosynthesis